One subsystem of blankName (saracardoso/Metabolic_Models), a genome-scale metabolic model of Homo sapiens: 14 reactions and 4 genes.

1. MAR07662, EC 3.5.1.12
   biocytin + H2O → biotin + lysine  (nucleus)
   Genes: BTD Closed in the default model.

2. MAR07663, EC 3.5.1.12
   biocytin + H2O → biotin + lysine  (extracellular)
   Genes: BTD Closed in the default model.

3. MAR07661, EC 3.5.1.12
   biocytin + H2O → biotin + lysine  (cytosol)
   Genes: BTD

4. MAR07668, EC 6.3.4.9, 6.3.4.10, 6.3.4.11, 6.3.4.15
   ATP + biotin + H+ → biotinyl-5-AMP + PPi  (cytosol)
   Genes: HLCS

5. MAR07670, EC 6.3.4.9, 6.3.4.10, 6.3.4.11, 6.3.4.15
   apoC-lys + biotinyl-5-AMP → AMP + apoC-lys_btn + H+  (cytosol)
   Genes: HLCS

6. MAR07671, EC 3.4.-.-
   apoC-lys_btn + H2O → MAM00185c + biocytin  (cytosol)

7. MAR07669
   MAM00185c + lysine → apoC-lys + H+ + H2O  (cytosol)

8. MAR07672, EC 6.3.4.14
   apoC-lys_btn + ATP + HCO3- → ADP + carboxybiotin-carboxyl-carrier + H+ + Pi  (cytosol)
   Genes: ACACB or ACACA Closed in the default model.

9. MAR07673, EC 6.4.1.2
   acetyl-CoA + carboxybiotin-carboxyl-carrier → apoC-lys_btn + malonyl-CoA  (cytosol)
   Genes: ACACB or ACACA Closed in the default model.

10. Apocarboxylase Formation, Mitochondrial
   lysine + MAM00185m → H+ + H2O + apoC-lys  (mitochondria)

11. Holocarboxylase Synthestase (Biotin Protein Ligase), Mitochondrial, EC 3.5.1.12
   apoC-lys + biotinyl-5-AMP → AMP + H+ + apoC-lys_btn  (mitochondria)
   Genes: HLCS

12. Proteolysis of ApoC-Lys-Biotin, Mitochondrial
   H2O + apoC-lys_btn → MAM00185m + biocytin  (mitochondria)

13. Biotinidase (Biotin), Mitochondrial, EC 3.5.1.12
   H2O + biocytin → lysine + biotin  (mitochondria)
   Genes: BTD
   Evidence: PMID 12459313, 15059618

14. Biotin-[Acetyl Coenzyme A-Carboxylase] Ligase, Mitochondrial, EC 6.3.4.15
   ATP + H+ + biotin → PPi + biotinyl-5-AMP  (mitochondria)
   Genes: HLCS
   Evidence: PMID 12459313, 7842009

Genes: BTD, HLCS, ACACB, ACACA

Subsystem: Biotin metabolism